A KEGG organism pathway
Organism: Alteromonas australica DE170 (Prokaryotes > Bacteria > other Gammaproteobacteria > Alteromonas)
Genes are placed on KEGG's reference pathway by orthology. The organism may not use every step.

## Reaction sequence 1 (genes listed for only part of it)
Step 1: L-Glutamate => L-Glutamyl-tRNA(Glu). Reaction R05578. No gene is listed for this step.
Step 2: L-Glutamyl-tRNA(Glu) => (S)-4-Amino-5-oxopentanoate. Reaction R04109. No gene is listed for this step.
Step 3: (S)-4-Amino-5-oxopentanoate => 5-Aminolevulinate. 5-Aminolevulinate <=> (S)-4-Amino-5-oxopentanoate (R02272, EC 5.4.3.8). Catalysed by glutamate-1-semialdehyde 2,1-aminomutase: EP12_02230.
Step 4: 5-Aminolevulinate => Porphobilinogen. 2 5-Aminolevulinate <=> Porphobilinogen + 2 H2O (R00036, EC 4.2.1.24). Catalysed by porphobilinogen synthase: EP12_02640.
Step 5: Porphobilinogen => Hydroxymethylbilane. 4 Porphobilinogen + H2O <=> Hydroxymethylbilane + 4 Ammonia (R00084, EC 2.5.1.61). Catalysed by hydroxymethylbilane synthase: EP12_00625.
Step 6: Hydroxymethylbilane => Uroporphyrinogen III. Hydroxymethylbilane <=> Uroporphyrinogen III + H2O (R03165, EC 4.2.1.75). Catalysed by uroporphyrinogen-III synthase: EP12_00620.
Step 7: Uroporphyrinogen III => Coproporphyrinogen III. Reaction R03197. No gene is listed for this step.
Step 8: Coproporphyrinogen III => Protoporphyrinogen IX. Coproporphyrinogen III + Oxygen <=> Protoporphyrinogen IX + 2 CO2 + 2 H2O (R03220, EC 1.3.3.3). Catalysed by coproporphyrinogen III oxidase: EP12_00130. Alternatively: Coproporphyrinogen III + 2 S-Adenosyl-L-methionine <=> Protoporphyrinogen IX + 2 CO2 + 2 L-Methionine + 2 5'-Deoxyadenosine (R06895, EC 1.3.98.3). Catalysed by oxygen-independent coproporphyrinogen III oxidase: EP12_11835.
Step 9: Protoporphyrinogen IX => Protoporphyrin. Protoporphyrinogen IX + 3 Acceptor <=> Protoporphyrin + 3 Reduced acceptor (R12605, EC 1.3.99.-). Catalysed by protoporphyrinogen IX oxidase: EP12_15790.
Step 10: Protoporphyrin => Heme. Protoporphyrin + Fe2+ <=> Heme + 2 H+ (R00310, EC 4.98.1.1). Catalysed by protoporphyrin/coproporphyrin ferrochelatase: hemH (EP12_18275).

## Reaction sequence 2 (genes listed for only part of it)
Step 1: L-Glutamyl-tRNA(Glu) => (S)-4-Amino-5-oxopentanoate. Reaction R04109. No gene is listed for this step.
Step 2: (S)-4-Amino-5-oxopentanoate => 5-Aminolevulinate. Reaction R02272 (EP12_02230), as in step 3 of reaction sequence 1.
Step 3: 5-Aminolevulinate => Porphobilinogen. Reaction R00036 (EP12_02640), as in step 4 of reaction sequence 1.
Step 4: Porphobilinogen => Hydroxymethylbilane. Reaction R00084 (EP12_00625), as in step 5 of reaction sequence 1.
Step 5: Hydroxymethylbilane => Uroporphyrinogen III. Reaction R03165 (EP12_00620), as in step 6 of reaction sequence 1.
Step 6: Uroporphyrinogen III => Precorrin 2. 2 S-Adenosyl-L-methionine + Uroporphyrinogen III <=> 2 S-Adenosyl-L-homocysteine + Precorrin 2 (R03194, EC 2.1.1.107). Catalysed by uroporphyrin-III C-methyltransferase / precorrin-2 dehydrogenase / sirohydrochlorin ferrochelatase: EP12_03220; uroporphyrin-III C-methyltransferase: EP12_03385; uroporphyrin-III C-methyltransferase: EP12_00615.
Step 7: Precorrin 2 => Sirohydrochlorin. Precorrin 2 + NAD+ <=> Sirohydrochlorin + NADH + H+ (R03947, EC 1.3.1.76). Catalysed by uroporphyrin-III C-methyltransferase / precorrin-2 dehydrogenase / sirohydrochlorin ferrochelatase: EP12_03220.
Step 8: Sirohydrochlorin => Siroheme. Siroheme + 2 H+ <=> Fe2+ + Sirohydrochlorin (R02864, EC 4.99.1.4). Catalysed by uroporphyrin-III C-methyltransferase / precorrin-2 dehydrogenase / sirohydrochlorin ferrochelatase: EP12_03220.

## Further reactions
- Cob(II)yrinate a,c diamide => Adenosyl cobyrinate a,c diamide. 2 ATP + 2 Cob(II)yrinate a,c diamide + [Reduced NADPH---hemoprotein reductase] <=> 2 Triphosphate + 2 Adenosyl cobyrinate a,c diamide + [Oxidized NADPH---hemoprotein reductase] (R12184, EC 2.5.1.17). Catalysed by cob(I)alamin adenosyltransferase: EP12_08390.
- Adenosyl cobyrinate hexaamide => Adenosyl cobinamide. ATP + Adenosyl cobyrinate hexaamide + (R)-1-Aminopropan-2-ol <=> ADP + Orthophosphate + Adenosyl cobinamide (R07302, EC 6.3.1.10). Catalysed by adenosylcobinamide-phosphate synthase: EP12_15550.
- Adenosyl cobyrinate hexaamide => Adenosyl cobinamide phosphate. Adenosyl cobyrinate hexaamide + D-1-Aminopropan-2-ol O-phosphate + ATP <=> Adenosyl cobinamide phosphate + ADP + Orthophosphate (R06529, EC 6.3.1.10). Catalysed by adenosylcobinamide-phosphate synthase: EP12_15550.
- Coproporphyrin III => Fe-coproporphyrin III. Fe-coproporphyrin III + 2 H+ <=> Coproporphyrin III + Fe2+ (R11329, EC 4.99.1.9). Catalysed by protoporphyrin/coproporphyrin ferrochelatase: hemH.
- Cob(I)yrinate a,c diamide => Adenosyl cobyrinate a,c diamide. Cob(I)yrinate a,c diamide + ATP <=> Adenosyl cobyrinate a,c diamide + Triphosphate (R05220, EC 2.5.1.17). Catalysed by cob(I)alamin adenosyltransferase: EP12_08390.
- Fe2+ => Fe3+. Oxygen + 4 Fe2+ + 4 H+ <=> 4 Fe3+ + 2 H2O (R00078, EC 1.16.3.1). Catalysed by bacterioferritin: EP12_10815, EP12_10820.
- Heme => Heme O. Heme + H2O + trans,trans-Farnesyl diphosphate <=> Heme O + Diphosphate (R07411, EC 2.5.1.141). Catalysed by heme o synthase: EP12_19600.
- Heme => Biliverdin-IX-delta + Fe2+. Heme + 3 Reduced acceptor + 3 Oxygen <=> Biliverdin-IX-delta + CO + Fe2+ + 3 Acceptor + 3 H2O (R11816, EC 1.14.99.58). Catalysed by heme oxygenase (biliverdin-IX-beta and delta-forming): EP12_10035, EP12_18495.
- Heme => Biliverdin-IX-beta + Fe2+. Heme + 3 Reduced acceptor + 3 Oxygen <=> Biliverdin-IX-beta + CO + Fe2+ + 3 Acceptor + 3 H2O (R11817, EC 1.14.99.58). Catalysed by heme oxygenase (biliverdin-IX-beta and delta-forming): EP12_10035, EP12_18495.
- Cob(I)alamin => Cobamide coenzyme. ATP + Cob(I)alamin <=> Triphosphate + Cobamide coenzyme (R01492, EC 2.5.1.17). Catalysed by cob(I)alamin adenosyltransferase: EP12_08390.
- Cobinamide => Adenosyl cobinamide. ATP + Cobinamide <=> Triphosphate + Adenosyl cobinamide (R07268, EC 2.5.1.17). Catalysed by cob(I)alamin adenosyltransferase: EP12_08390.

The pathway described above: Porphyrin metabolism - Alteromonas australica DE170
KEGG pathway aaus00860
Class: Metabolism > Metabolism of cofactors and vitamins

Porphyrins are a group of chemical compounds with the backbone ring structure consisting of four linked pyrrole units. Metal complexes of porphyrins, as well as those of corrinoids with the one-carbon shorter ring structure, play important biological roles. They include iron-containing heme, magnesium-containing chlorophyll, nickel-containing coenzyme F430 and cobalt-containing cobamide (such as vitamin B12 coenzyme) as shown in this map.
